Starch and sucrose metabolism in Faecalitalea cylindroides T2-87
Subsystem of 717960.3 (emmamglass/PATHGENN), a genome-scale metabolic model of Faecalitalea cylindroides T2-87. It holds 7 reactions and 9 genes.
The model file names no subsystems; reactions are grouped by the subsystem or pathway that their identifiers have in BiGG, VMH, KEGG or MetaCyc, so a group may be only a fragment of its pathway.
The model names genes by KEGG entries, such as cpf:CPF_1087. These are probably homologs, not this organism's own genes.

1. 1,4-alpha-D-Glucan:orthophosphate alpha-D-glucosyltransferase (rxn31426_c), EC 2.4.1.1
   Glucose-1-phosphate + Amylose ⇌ Starch + Phosphate  (cytosol)
   Genes: cpf:CPF_1087 or euc:EC1_21140 or euc:EC1_14420

2. UDP glucuronic epimerase (rxn38824_c), EC 5.1.3.6
   UDPglucuronate ⇌ UDPgalacturonate  (cytosol)
   Genes: ddh:Desde_1736

3. beta-D-Glucose 1-phosphate 1,6-phosphomutase (rxn01967_c), EC 5.4.2.6
   beta-D-Glucose 1-phosphate ⇌ beta-D-Glucose 6-phosphate  (cytosol)
   Genes: stb:SGPB_0707 or falb:HYN59_11795 or tmw:THMA_1279

4. Adenosine Diphosphate Glucose Pyrophosphorylase (rxn19776_c), EC 2.7.7.27
   ATP + Glucose-1-phosphate → ADPglucose + PPi  (cytosol)
   Genes: fro:AALO17_14140

5. maltose glucohydrolase (rxn32595_c), EC 3.2.1.20
   Maltose + H2O ⇌ 2 ALPHA-D-GLUCOSE  (cytosol)
   Genes: lan:Lacal_0669

6. R06088 (rxn28256_c), EC 3.2.1.20, 3.2.1.26, 3.2.1.48
   H2O + Sucrose ⇌ FRUCTOSE + ALPHA-D-GLUCOSE  (cytosol)
   Genes: lan:Lacal_0669

7. UDPglucose:D-fructose 2-alpha-D-glucosyltransferase (rxn00579_c), EC 2.4.1.13
   UDP-glucose + D-Fructose ⇌ UDP + Sucrose  (cytosol)

Genes: cpf:CPF_1087, euc:EC1_21140, euc:EC1_14420, ddh:Desde_1736, stb:SGPB_0707, falb:HYN59_11795, tmw:THMA_1279, fro:AALO17_14140, lan:Lacal_0669